One subsystem of Sphingomonas_melonis_Fr1_SEED_model (roschlec/phdproject), a genome-scale metabolic model of Sphingomonas melonis FR1: 53 reactions and 40 genes.
The model file names no subsystems; reactions are grouped by the subsystem or pathway that their identifiers have in BiGG, VMH, KEGG or MetaCyc, so a group may be only a fragment of its pathway.

1. guanosine 3 5 bisdiphosphate 3 diphosphohydrolase, EC 3.1.7.2
   H2O + Guanosine 3',5'-bis(diphosphate) → PPi + GDP  (cytosol_0)
   Genes: fig|6666666.260993.peg.160

2. ATP:AMP phosphotransferase, EC 2.7.4.3
   ATP + AMP + H+ ⇌ 2 ADP  (cytosol_0)
   Genes: fig|6666666.260993.peg.3854

3. AMP phosphoribohydrolase, EC 3.2.2.4
   H2O + AMP ⇌ ribose-5-phosphate + Adenine  (cytosol_0)
   Genes: fig|6666666.260993.peg.3417

4. Adenosine ribohydrolase, EC 3.2.2.1, 3.2.2.7, 3.2.2.8
   H2O + Adenosine ⇌ D-Ribose + Adenine  (cytosol_0)
   Genes: fig|6666666.260993.peg.128

5. AMP diphosphate phospho D ribosyltransferase, EC 2.4.2.7, 2.4.2.8
   PRPP + Adenine → PPi + AMP + H+  (cytosol_0)
   Genes: fig|6666666.260993.peg.3820

6. Adenosine phosphate alpha D ribosyltransferase, EC 2.4.2.1
   Phosphate + Adenosine ⇌ Adenine + Ribose 1-phosphate  (cytosol_0)
   Genes: fig|6666666.260993.peg.3195

7. Deoxyadenosine:orthophosphate ribosyltransferase, EC 2.4.2.1
   Phosphate + Deoxyadenosine ⇌ Adenine + deoxyribose-1-phosphate  (cytosol_0)
   Genes: fig|6666666.260993.peg.3195

8. Deoxyguanosine:orthophosphate ribosyltransferase, EC 2.4.2.1, 2.4.2.4
   Phosphate + Deoxyguanosine ⇌ Guanine + deoxyribose-1-phosphate  (cytosol_0)
   Genes: fig|6666666.260993.peg.3195

9. guanosine phosphate alpha D ribosyltransferase, EC 2.4.2.1, 2.4.2.15
   Phosphate + Guanosine ⇌ Guanine + Ribose 1-phosphate  (cytosol_0)
   Genes: fig|6666666.260993.peg.3195

10. GMP diphosphate 5 phospho alpha D ribosyltransferase, EC 2.4.2.22, 2.4.2.7, 2.4.2.8
   PRPP + Guanine → PPi + H+ + GMP  (cytosol_0)
   Genes: fig|6666666.260993.peg.146

11. ATP GMP phosphotransferase, EC 2.7.4.8
   ATP + H+ + GMP ⇌ ADP + GDP  (cytosol_0)
   Genes: fig|6666666.260993.peg.3241 or fig|6666666.260993.peg.3241

12. Guanine aminohydrolase, EC 3.5.4.3
   H2O + H+ + Guanine → NH3 + XAN  (cytosol_0)
   Genes: fig|6666666.260993.peg.2891

13. hypoxanthine NAD oxidoreductase, EC 1.17.1.4
   H2O + NAD + HYXN ⇌ NADH + H+ + XAN  (cytosol_0)
   Genes: fig|6666666.260993.peg.1001 or fig|6666666.260993.peg.39

14. xanthine:NAD+ oxidoreductase, EC 1.1.1.204, 1.17.1.4
   H2O + NAD + XAN → NADH + H+ + Urate  (cytosol_0)
   Genes: fig|6666666.260993.peg.1001 or fig|6666666.260993.peg.39

15. XMP:pyrophosphate phosphoribosyltransferase, EC 2.4.2.22, 2.4.2.8
   PRPP + XAN → PPi + H+ + XMP  (cytosol_0)
   Genes: fig|6666666.260993.peg.146

16. Xanthosine-5'-phosphate:L-glutamine amido-ligase (AMP-forming), EC 6.3.5.2
   H2O + ATP + L-Glutamine + XMP → PPi + AMP + L-Glutamate + 3 H+ + GMP  (cytosol_0)
   Genes: fig|6666666.260993.peg.3844

17. IMP:NAD+ oxidoreductase, EC 1.1.1.205
   H2O + NAD + IMP ⇌ NADH + H+ + XMP  (cytosol_0)
   Genes: fig|6666666.260993.peg.2106 or fig|6666666.260993.peg.1254

18. Xanthosine:orthophosphate ribosyltransferase, EC 2.4.2.-, 2.4.2.1
   Phosphate + Xanthosine ⇌ XAN + Ribose 1-phosphate  (cytosol_0)
   Genes: fig|6666666.260993.peg.3195

19. inosine phosphate alpha D ribosyltransferase, EC 2.4.2.1, 2.4.2.15
   Phosphate + Inosine ⇌ HYXN + Ribose 1-phosphate  (cytosol_0)
   Genes: fig|6666666.260993.peg.3195

20. Deoxyinosine:orthophosphate ribosyltransferase, EC 2.4.2.1, 2.4.2.4
   Phosphate + Deoxyinosine ⇌ HYXN + deoxyribose-1-phosphate  (cytosol_0)
   Genes: fig|6666666.260993.peg.3195

21. 1-(5-Phospho-D-ribosyl)-5-amino-4-imidazolecarboxylate carboxy-lyase, EC 4.1.1.21
   H+ + 5'-Phosphoribosyl-4-carboxy-5-aminoimidazole → CO2 + AIR  (cytosol_0)
   Genes: (fig|6666666.260993.peg.166 and fig|6666666.260993.peg.167) or fig|6666666.260993.peg.167 or fig|6666666.260993.peg.166

22. 2 Formamido N1 5 phosphoribosylacetamidine cyclo ligase ADP forming, EC 6.3.3.1
   ATP + 5'-Phosphoribosylformylglycinamidine ⇌ ADP + Phosphate + H+ + AIR  (cytosol_0)
   Genes: fig|6666666.260993.peg.1307 or fig|6666666.260993.peg.1307

23. 5 phosphoribosylamine diphosphate phospho alpha D ribosyltransferase glutamate amidating, EC 2.4.2.14
   H2O + L-Glutamine + PRPP → PPi + L-Glutamate + H+ + 5-Phosphoribosylamine  (cytosol_0)
   Genes: fig|6666666.260993.peg.2025 or fig|6666666.260993.peg.1081

24. 5-Phospho-D-ribosylamine:glycine ligase (ADP-forming), EC 6.3.4.13
   ATP + Glycine + 5-Phosphoribosylamine → ADP + Phosphate + H+ + GAR  (cytosol_0)
   Genes: fig|6666666.260993.peg.1991

25. 10 Formyltetrahydrofolate 5 phosphoribosylglycinamide formyltransferase, EC 2.1.2.2
   10-Formyltetrahydrofolate + GAR ⇌ H+ + Tetrahydrofolate + N-Formyl-GAR  (cytosol_0)
   Genes: fig|6666666.260993.peg.1308 or fig|6666666.260993.peg.1308

26. 10 Formyltetrahydrofolate 5 phosphoribosyl 5 amino 4 imidazolecarboxamide formyltransferase, EC 2.1.2.3
   10-Formyltetrahydrofolate + AICAR ⇌ Tetrahydrofolate + FAICAR  (cytosol_0)
   Genes: fig|6666666.260993.peg.937 and fig|6666666.260993.peg.937

27. IMP 1,2-hydrolase (decyclizing), EC 2.1.2.3, 3.5.4.10
   H2O + IMP ⇌ FAICAR  (cytosol_0)
   Genes: fig|6666666.260993.peg.937 and fig|6666666.260993.peg.937

28. 5 Phosphoribosylformylglycinamide L glutamine amido ligase ADP forming, EC 6.3.5.3
   H2O + ATP + L-Glutamine + N-Formyl-GAR → ADP + Phosphate + L-Glutamate + H+ + 5'-Phosphoribosylformylglycinamidine  (cytosol_0)
   Genes: fig|6666666.260993.peg.3298 and fig|6666666.260993.peg.2530 and fig|6666666.260993.peg.2531

29. ATP GDP phosphotransferase, EC 2.7.4.6
   ATP + GDP ⇌ ADP + GTP  (cytosol_0)
   Genes: fig|6666666.260993.peg.1263

30. IMP:L-aspartate ligase (GDP-forming), EC 6.3.4.4
   GTP + L-Aspartate + IMP → Phosphate + GDP + 2 H+ + Adenylosuccinate  (cytosol_0)
   Genes: fig|6666666.260993.peg.1648

31. N6 1 2 dicarboxyethylAMP AMP lyase fumarate forming, EC 4.3.2.2
   Adenylosuccinate ⇌ AMP + Fumarate  (cytosol_0)
   Genes: fig|6666666.260993.peg.2345 or fig|6666666.260993.peg.2345

32. 1 5 Phosphoribosyl 5 amino 4 N succinocarboxamide imidazole AMP lyase, EC 4.3.2.2
   SAICAR ⇌ H+ + Fumarate + AICAR  (cytosol_0)
   Genes: fig|6666666.260993.peg.2345 or fig|6666666.260993.peg.2345

33. ATP:(d)GMP phosphotransferase, EC 2.7.4.12, 2.7.4.8
   ATP + H+ + dGMP ⇌ ADP + dGDP  (cytosol_0)
   Genes: fig|6666666.260993.peg.3241 or fig|6666666.260993.peg.3241

34. ATP dGDP phosphotransferase, EC 2.7.4.6
   ATP + dGDP ⇌ ADP + dGTP  (cytosol_0)
   Genes: fig|6666666.260993.peg.1263

35. dGTP triphosphohydrolase, EC 3.1.5.1
   H2O + dGTP ⇌ Deoxyguanosine + Triphosphate  (cytosol_0)
   Genes: fig|6666666.260993.peg.226

36. 1 5 Phosphoribosyl 5 amino 4 carboxyimidazole L aspartate ligase ADP forming, EC 6.3.2.6
   ATP + L-Aspartate + 5'-Phosphoribosyl-4-carboxy-5-aminoimidazole → ADP + Phosphate + H+ + SAICAR  (cytosol_0)
   Genes: fig|6666666.260993.peg.2529 or fig|6666666.260993.peg.1307

37. ATP IDP phosphotransferase, EC 2.7.4.6
   ATP + IDP ⇌ ADP + ITP  (cytosol_0)
   Genes: fig|6666666.260993.peg.1263

38. ADPribose ribophosphohydrolase, EC 3.6.1.-, 3.6.1.13, 3.6.1.21
   H2O + ADPribose → AMP + 2 H+ + ribose-5-phosphate  (cytosol_0)
   Genes: fig|6666666.260993.peg.2257

39. Ureidoglycine aminohydrolase, EC 3.5.3.-, 3.5.3.26
   H2O + Ureidoglycine ⇌ NH3 + Ureidoglycolate  (cytosol_0)
   Genes: fig|6666666.260993.peg.3039

40. 2 Deoxyadenosine 5 diphosphate oxidized thioredoxin 2 oxidoreductase, EC 1.17.4.1
   ADP + trdrd → H2O + dADP + trdox  (cytosol_0)
   Genes: fig|6666666.260993.peg.254 or fig|6666666.260993.peg.259

41. ATP dAMP phosphotransferase, EC 2.7.4.11, 2.7.4.3
   ATP + H+ + dAMP ⇌ ADP + dADP  (cytosol_0)
   Genes: fig|6666666.260993.peg.3854

42. ATP dADP phosphotransferase, EC 2.7.4.6
   ATP + dADP ⇌ ADP + dATP  (cytosol_0)
   Genes: fig|6666666.260993.peg.1263

43. ATP:sulfate adenylyltransferase, EC 2.7.7.4
   ATP + Sulfate ⇌ PPi + APS  (cytosol_0)
   Genes: fig|6666666.260993.peg.2001 or fig|6666666.260993.peg.2201

44. ATP:adenylylsulfate 3'-phosphotransferase, EC 2.7.1.25
   ATP + APS ⇌ ADP + 3-phosphoadenylylsulfate + H+  (cytosol_0)
   Genes: fig|6666666.260993.peg.2201

45. ATP GTP 3 diphosphotransferase, EC 2.7.6.5
   ATP + GTP ⇌ AMP + 2 H+ + Guanosine 5'-triphosphate,3'-diphosphate  (cytosol_0)
   Genes: fig|6666666.260993.peg.160

46. Urea amidohydrolase, EC 3.5.1.5
   H2O + 2 H+ + Urea → CO2 + 2 NH3  (cytosol_0)
   Genes: fig|6666666.260993.peg.2759

47. ATP:adenosine 5'-phosphotransferase, EC 2.7.1.20, 2.7.1.74
   ATP + Adenosine ⇌ ADP + AMP + H+  (cytosol_0)
   Genes: fig|6666666.260993.peg.716

48. 2 Deoxyguanosine 5 diphosphate oxidized thioredoxin 2 oxidoreductase, EC 1.17.4.1
   GDP + trdrd → H2O + dGDP + trdox  (cytosol_0)
   Genes: fig|6666666.260993.peg.254 or fig|6666666.260993.peg.259

49. 5-Hydroxyisourate amidohydrolase, EC 3.5.2.17
   H2O + 5-Hydroxyisourate → H+ + 5-Hydroxy-2-oxo-4-ureido-2,5-dihydro-1H-imidazole-5-carboxylate  (cytosol_0)
   Genes: fig|6666666.260993.peg.608 or fig|6666666.260993.peg.3623

50. rxn04457
   5-Hydroxy-2-oxo-4-ureido-2,5-dihydro-1H-imidazole-5-carboxylate → CO2 + (R)-Allantoin  (cytosol_0)
   Genes: unknown gene

51. Deoxyadenosine aminohydrolase, EC 3.5.4.4
   H2O + H+ + Deoxyadenosine → NH3 + Deoxyinosine  (cytosol_0)
   Genes: fig|6666666.260993.peg.2891

52. Adenosine aminohydrolase, EC 3.5.4.4
   H2O + H+ + Adenosine → NH3 + Inosine  (cytosol_0)
   Genes: fig|6666666.260993.peg.2891

53. rxn03323, EC 3.5.3.-
   H2O + 2 H+ + 5-Ureido-4-imidazole carboxylate ⇌ CO2 + NH3 + 5-Amino-4-imidazole carboxylate  (cytosol_0)
   Genes: fig|6666666.260993.peg.3039

Genes: fig|6666666.260993.peg.3195, fig|6666666.260993.peg.2345, fig|6666666.260993.peg.1001, fig|6666666.260993.peg.39, fig|6666666.260993.peg.2201, fig|6666666.260993.peg.160, fig|6666666.260993.peg.3854, fig|6666666.260993.peg.3417, fig|6666666.260993.peg.166, fig|6666666.260993.peg.167, fig|6666666.260993.peg.3844, fig|6666666.260993.peg.128, fig|6666666.260993.peg.3820, fig|6666666.260993.peg.2025, fig|6666666.260993.peg.1081, fig|6666666.260993.peg.1263, fig|6666666.260993.peg.1648, fig|6666666.260993.peg.226, fig|6666666.260993.peg.3241, fig|6666666.260993.peg.146, fig|6666666.260993.peg.2529, fig|6666666.260993.peg.1307, fig|6666666.260993.peg.937, fig|6666666.260993.peg.2257, fig|6666666.260993.peg.3039, fig|6666666.260993.peg.1991, fig|6666666.260993.peg.254, fig|6666666.260993.peg.259, fig|6666666.260993.peg.2001, fig|6666666.260993.peg.2759, fig|6666666.260993.peg.2106, fig|6666666.260993.peg.1254, fig|6666666.260993.peg.3298, fig|6666666.260993.peg.2530, fig|6666666.260993.peg.2531, fig|6666666.260993.peg.716, fig|6666666.260993.peg.608, fig|6666666.260993.peg.3623, fig|6666666.260993.peg.2891, fig|6666666.260993.peg.1308

Subsystem: Purine metabolism